Fatty acid biosynthesis in Lactiplantibacillus plantarum
Subsystem of Lactobacillus plantarum strain RI-139 (Tjmoutinho/Lactobacillus), a genome-scale metabolic model of Lactiplantibacillus plantarum. It holds 18 reactions and 5 genes.
The model file names no subsystems; reactions are grouped by the subsystem or pathway that their identifiers have in BiGG, VMH, KEGG or MetaCyc, so a group may be only a fragment of its pathway.

reaction | equation | compartment | EC | gene rule | PMID
rxn05324_c: Dodecanoyl-[acyl-carrier protein]:malonyl-CoA C-acyltransferase(decarboxylating, oxoacyl- and enoyl-reducing) | NADH + 2 H+ + (2E)-Dodecenoyl-[acp] -> NAD + Dodecanoyl-ACP | cytosol | 1.3.1.9, 2.3.1.86 | 1590_._377_._peg_._2383 | -
rxn05345_c: dodecanoyl-[acyl-carrier-protein]:malonyl-[acyl-carrier-protein] C-acyltransferase (decarboxylating) | Dodecanoyl-ACP + Malonyl-acyl-carrierprotein- -> CO2 + 3-oxotetradecanoyl-acp + ACP | cytosol | 2.3.1.179, 2.3.1.180, 2.3.1.41 | (1590_._377_._peg_._2289 or 1590_._377_._peg_._2393) and 1590_._377_._peg_._2389 | -
rxn05458_c: [Acyl-carrier-protein] acetyltransferase | CoA + H+ + hexadecanoyl-acp <-> Palmitoyl-CoA + ACP | cytosol | - | 1590_._377_._peg_._2391 | -
rxn05465_c: Malonyl-CoA:[acyl-carrier-protein] S-malonyltransferase | H+ + Malonyl-CoA + ACP <-> CoA + Malonyl-acyl-carrierprotein- | cytosol | 2.3.1.39, 2.3.1.85, 2.3.1.86 | 1590_._377_._peg_._2391 | -
rxn05346_c: butyryl-[acyl-carrier protein]:malonyl-[acyl-carrier-protein] C-acyltransferase (decarboxylating) | Butyryl-ACP + Malonyl-acyl-carrierprotein- -> CO2 + 3-Oxohexanoyl-[acp] + ACP | cytosol | 2.3.1.179, 2.3.1.180, 2.3.1.41 | (1590_._377_._peg_._2289 or 1590_._377_._peg_._2393) and 1590_._377_._peg_._2389 | -
rxn05349_c: acetyl-CoA:[acyl-carrier-protein] S-acetyltransferase | Acetyl-CoA + ACP <-> CoA + Acetyl-ACP | cytosol | 2.3.1.179, 2.3.1.180, 2.3.1.38 | (1590_._377_._peg_._2289 or 1590_._377_._peg_._2393) and 1590_._377_._peg_._2389 | -
rxn05347_c: Acyl-[acyl-carrier-protein]:malonyl-[acyl-carrier-protein] C-acyltransferase (decarboxylating) | Malonyl-acyl-carrierprotein- + Acetyl-ACP -> CO2 + Acetoacetyl-ACP + ACP | cytosol | 2.3.1.179, 2.3.1.180, 2.3.1.41 | (1590_._377_._peg_._2289 or 1590_._377_._peg_._2393) and 1590_._377_._peg_._2389 | -
rxn05350_c: hexanoyl-[acyl-carrier protein]:malonyl-[acyl-carrier-protein] C-acyltransferase (decarboxylating) | H+ + Hexanoyl-ACP + Malonyl-acyl-carrierprotein- -> CO2 + 3-oxooctanoyl-acp + ACP | cytosol | 2.3.1.179, 2.3.1.180, 2.3.1.41 | (1590_._377_._peg_._2289 or 1590_._377_._peg_._2393) and 1590_._377_._peg_._2389 | -
rxn05348_c: Decanoyl-[acyl-carrier protein]:malonyl-[acyl-carrier-protein] C-acyltransferase (decarboxylating) | Decanoyl-ACP + Malonyl-acyl-carrierprotein- -> CO2 + 3-oxododecanoyl-acp + ACP | cytosol | 2.3.1.179, 2.3.1.180, 2.3.1.41 | (1590_._377_._peg_._2289 or 1590_._377_._peg_._2393) and 1590_._377_._peg_._2389 | -
rxn05344_c: Tetradecanoyl-[acyl-carrier protein]:malonyl-[acyl-carrier-protein] C-acyltransferase (decarboxylating) | Myristoyl-ACP + Malonyl-acyl-carrierprotein- -> CO2 + 3-oxohexadecanoyl-acp + ACP | cytosol | 2.3.1.179, 2.3.1.180, 2.3.1.41 | (1590_._377_._peg_._2289 or 1590_._377_._peg_._2393) and 1590_._377_._peg_._2389 | -
rxn05343_c: Octanoyl-[acyl-carrier protein]:malonyl-[acyl-carrier-protein] C-acyltransferase (decarboxylating) | Octanoyl-ACP + Malonyl-acyl-carrierprotein- -> CO2 + 3-oxodecanoyl-acp + ACP | cytosol | 2.3.1.179, 2.3.1.180, 2.3.1.41 | (1590_._377_._peg_._2289 or 1590_._377_._peg_._2393) and 1590_._377_._peg_._2389 | -
rxn05327_c: Decanoyl-[acyl-carrier protein]:malonyl-CoA C-acyltransferase(decarboxylating, oxoacyl- and enoyl-reducing) | NADH + 2 H+ + (2E)-Decenoyl-[acp] -> NAD + Decanoyl-ACP | cytosol | 1.3.1.9, 2.3.1.86 | 1590_._377_._peg_._2383 | -
rxn05322_c: Butyryl-[acyl-carrier protein]:malonyl-CoA C-acyltransferase(decarboxylating, oxoacyl- and enoyl-reducing) | NADH + 2 H+ + But-2-enoyl-[acyl-carrier protein] -> NAD + Butyryl-ACP | cytosol | 1.3.1.9, 2.3.1.86 | 1590_._377_._peg_._2383 | -
rxn07579_c: rxn07579 | NADH + H+ + (2E)-Octadecenoyl-[acp] <-> NAD + Stearoyl-[acyl-carrier protein] | cytosol | 1.3.1.-, 1.3.1.9 | 1590_._377_._peg_._2383 | -
rxn05325_c: Octanoyl-[acyl-carrier protein]:malonyl-CoA C-acyltransferase(decarboxylating, oxoacyl- and enoyl-reducing) | NADH + H+ + (2E)-Octenoyl-[acp] -> NAD + Octanoyl-ACP | cytosol | 1.3.1.9, 2.3.1.86 | 1590_._377_._peg_._2383 | -
rxn05328_c: Hexadecanoyl-[acyl-carrier protein]:malonyl-CoA C-acyltransferase(decarboxylating, oxoacyl- and enoyl-reducing) | NADH + H+ + (2E)-Hexadecenoyl-[acp] -> NAD + hexadecanoyl-acp | cytosol | 1.3.1.9, 2.3.1.86 | 1590_._377_._peg_._2383 | -
rxn05323_c: Tetradecanoyl-[acyl-carrier protein]:malonyl-CoA C-acyltransferase(decarboxylating, oxoacyl- and enoyl-reducing) | NADH + 2 H+ + (2E)-Tetradecenoyl-[acp] -> NAD + Myristoyl-ACP | cytosol | 1.3.1.9, 2.3.1.86 | 1590_._377_._peg_._2383 | -
rxn05326_c: Hexanoyl-[acyl-carrier protein]:malonyl-CoA C-acyltransferase(decarboxylating, oxoacyl- and enoyl-reducing) | NADH + H+ + (2E)-Hexenoyl-[acp] -> NAD + Hexanoyl-ACP | cytosol | 1.3.1.9, 2.3.1.86 | 1590_._377_._peg_._2383 | -

Genes: 1590_._377_._peg_._2289, 1590_._377_._peg_._2393, 1590_._377_._peg_._2389, 1590_._377_._peg_._2383, 1590_._377_._peg_._2391